Steroid hormone biosynthesis in Shewanella baltica (strain OS678)
Subsystem of Path2Models BMID000000142029, a genome-scale metabolic model of Shewanella baltica (strain OS678). It holds 3 reactions and 1 gene.
The model assigns no subsystems; reactions are grouped by the KEGG pathway of their KEGG reaction, so a group may be only a fragment of its pathway. Arrows are two-way because the pipeline did not curate directions.

- H(+) + androstenedione + NADPH <=> testosterone + NADP(+) in the intracellular. Testosterone:NADP+ 17-oxidoreductase (EC 1.1.1.239, 1.1.1.51, 1.1.1.62, 1.1.1.63, 1.1.1.64), encoded by MetaCyc_GJDB_1656_MONOMER. KEGG R01838.
- H(+) + 5alpha-androstane-3,17-dione + NADPH <=> NADP(+) + androsterone in the intracellular. Androsterone:NADP+ oxidoreductase (EC 1.1.1.209, 1.1.1.213, 1.1.1.50), no gene assigned. KEGG R02477.
- H(+) + NADH(2-) + progesterone <=> pregnenolone + NAD(+) in the intracellular. Pregnenolone:NAD+ 3-oxidoreductase (EC 1.1.1.145, 1.1.1.51, 5.3.3.1), encoded by MetaCyc_GJDB_1656_MONOMER. KEGG R02216.